Valine, leucine, and isoleucine metabolism in an organism or community that the file does not name
Subsystem of SRR9206453.asm1 (Gibbons-Lab/2021_microbiome_course_data), a genome-scale metabolic model of an organism or community that the file does not name. It holds 20 reactions and 15 genes.
The model file names no subsystems; reactions are grouped by the subsystem or pathway that their identifiers have in BiGG, VMH, KEGG or MetaCyc, so a group may be only a fragment of its pathway.

reaction | equation | compartment | EC | gene rule | PMID
Dihydroxy-acid dehydratase (2,3-dihydroxy-3-methylbutanoate) | (R)-2,3-Dihydroxy-3-methylbutanoate => 3-Methyl-2-oxobutanoate + H2O | cytosol | 4.2.1.9 | k141_20_31 | -
2-isopropylmalate synthase | 3-Methyl-2-oxobutanoate + Acetyl-CoA + H2O => 3-Carboxy-3-hydroxy-4-methylpentanoate + Coenzyme A + H+ | cytosol | 2.3.3.13 | k141_20_24 or k141_20_27 | -
2-isopropylmalate hydratase | 2-Isopropylmaleate + H2O <=> 3-Carboxy-3-hydroxy-4-methylpentanoate | cytosol | 4.2.1.33 | k141_20_25 or k141_20_26 or (k141_20_25 and k141_20_26) | -
Valine transaminase | 2-Oxoglutarate + L-Valine <=> 3-Methyl-2-oxobutanoate + L-Glutamate | cytosol | 2.6.1.42, 2.6.1.6 | k141_33_102 or k141_36_87 | -
Valine-pyruvate aminotransferase | 3-Methyl-2-oxobutanoate + L-Alanine <=> Pyruvate + L-Valine | cytosol | 2.6.1.66 | k141_0_124 | -
2-aceto-2-hydroxybutanoate synthase | 2-Oxobutanoate + H+ + Pyruvate => (S)-2-Aceto-2-hydroxybutanoate + CO2 | cytosol | 2.2.1.6 | k141_20_32 | -
Ketol-acid reductoisomerase (2-Acetolactate) | (S)-2-Aceto-2-hydroxybutanoate + H+ + Nicotinamide adenine dinucleotide phosphate - reduced <=> (R)-2,3-Dihydroxy-3-methylpentanoate + Nicotinamide adenine dinucleotide phosphate | cytosol | 1.1.1.86 | k141_20_34 | -
Dihydroxy-acid dehydratase (2,3-dihydroxy-3-methylpentanoate) | (R)-2,3-Dihydroxy-3-methylpentanoate => (S)-3-Methyl-2-oxopentanoate + H2O | cytosol | 4.2.1.9 | k141_20_31 | -
Isoleucine transaminase | 2-Oxoglutarate + L-Isoleucine <=> (S)-3-Methyl-2-oxopentanoate + L-Glutamate | cytosol | 2.6.1.42 | k141_36_87 | -
Leucine transaminase | 2-Oxoglutarate + L-Leucine <=> 4-Methyl-2-oxopentanoate + L-Glutamate | cytosol | 2.6.1.42, 2.6.1.6, 2.6.1.67 | k141_36_87 | -
Acetolactate synthase | H+ + 2 Pyruvate => (S)-2-Acetolactate + CO2 | cytosol | 2.2.1.6 | k141_20_32 | -
Ketol-acid reductoisomerase (2,3-dihydroxy-3-methylbutanoate) | (R)-2,3-Dihydroxy-3-methylbutanoate + Nicotinamide adenine dinucleotide phosphate <=> (S)-2-Acetolactate + H+ + Nicotinamide adenine dinucleotide phosphate - reduced | cytosol | 1.1.1.383, 1.1.1.86 | k141_20_34 | -
IBHH | 2 methylbutyraldehyde + Nicotinamide adenine dinucleotide - reduced <=> H+ + Isobutanol + Nicotinamide adenine dinucleotide | cytosol | - | k141_0_54 or k141_36_212 | -
3-isopropylmalate dehydrogenase | 3-Carboxy-2-hydroxy-4-methylpentanoate + Nicotinamide adenine dinucleotide => 3-Carboxy-4-methyl-2-oxopentanoate + H+ + Nicotinamide adenine dinucleotide - reduced | cytosol | 1.1.1.85 | k141_20_28 | -
2-Oxo-4-methyl-3-carboxypentanoate decarboxylation | 3-Carboxy-4-methyl-2-oxopentanoate + H+ => 4-Methyl-2-oxopentanoate + CO2 | cytosol | 1.1.1.85 | k141_20_28 or k141_36_87 (can also be spontaneous) | -
3-isopropylmalate dehydratase | 3-Carboxy-2-hydroxy-4-methylpentanoate <=> 2-Isopropylmaleate + H2O | cytosol | 4.2.1.33 | k141_20_25 or k141_20_26 or (k141_20_25 and k141_20_26) | -
MB2CFO | Flavin adenine dinucleotide oxidized + 2-methylbutanoyl-CoA => Trans-2-Methylbut-2-enoyl-CoA + Flavin adenine dinucleotide reduced + 4 H+ | cytosol | - | k141_33_154 | -
Methylmalonate semialdehyde dehydrogenase | 2-Methyl-3-oxopropanoate + Coenzyme A + Nicotinamide adenine dinucleotide => CO2 + Nicotinamide adenine dinucleotide - reduced + Propanoyl-CoA | cytosol | 1.2.1.27 | - | -
L-threonine deaminase | L-Threonine => 2-Oxobutanoate + Ammonium | cytosol | 4.3.1.19 | k141_0_126 or k141_20_32 | -
Isoleucine biosynthesi step i | 2-Oxobutanoate + Hydroxy ethyl Thiamin diphosphate => (S)-2-Aceto-2-hydroxybutanoate + Thiamine diphosphate | cytosol | - | k141_20_32 | -